Pentose phosphate pathway - Chryseobacterium sp.
KEGG pathway chra00030
Organism: Chryseobacterium sp. (Prokaryotes > Bacteria > Bacteroidota > Chryseobacterium)
The steps and any description are KEGG's general ones. This genome's genes are matched to them by orthology.
Only part of this genome's gene assignments is listed here.
Class: Metabolism > Carbohydrate metabolism

Pentose phosphate pathway, non-oxidative phase, fructose-6P => ribose-5P (module M00007, complete in this genome):
Step 1: D-Fructose 6-phosphate + D-Glyceraldehyde 3-phosphate <=> D-Erythrose 4-phosphate + D-Xylulose 5-phosphate (R01067, EC 2.2.1.1). Catalysed by transketolase: F7R58_10110, F7R58_10115.
Step 2: D-Erythrose 4-phosphate + D-Fructose 6-phosphate <=> Sedoheptulose 7-phosphate + D-Glyceraldehyde 3-phosphate. Sedoheptulose 7-phosphate + D-Glyceraldehyde 3-phosphate <=> D-Erythrose 4-phosphate + D-Fructose 6-phosphate (R08575, EC 2.2.1.2). Catalysed by transaldolase: fsa (F7R58_05610).
Step 3: Sedoheptulose 7-phosphate + D-Glyceraldehyde 3-phosphate <=> D-Ribose 5-phosphate + D-Xylulose 5-phosphate (R01641, EC 2.2.1.1). Catalysed by transketolase: F7R58_10110, F7R58_10115.
Step 4: D-Xylulose 5-phosphate <=> D-Ribulose 5-phosphate. D-Ribulose 5-phosphate <=> D-Xylulose 5-phosphate (R01529, EC 5.1.3.1). Catalysed by ribulose-phosphate 3-epimerase: F7R58_06565.
Step 5: D-Ribulose 5-phosphate <=> D-Ribose 5-phosphate. D-Ribose 5-phosphate <=> D-Ribulose 5-phosphate (R01056, EC 5.3.1.6). Catalysed by ribose 5-phosphate isomerase B: rpiB (F7R58_12540).

Pentose phosphate pathway (Pentose phosphate cycle) (module M00004, partly present):
Step 1: beta-D-Glucose 6-phosphate => D-Glucono-1,5-lactone 6-phosphate. Reaction R02736 or R10907.
Step 2: D-Glucono-1,5-lactone 6-phosphate => 6-Phospho-D-gluconate. Reaction R02035.
Step 3: 6-Phospho-D-gluconate => D-Ribulose 5-phosphate. Reaction R01528 or R10221.
Step 4: D-Ribulose 5-phosphate <=> D-Xylulose 5-phosphate. Reaction R01529 (F7R58_06565), as in step 4 of module M00007.
Step 5: From the product of step 3: D-Ribulose 5-phosphate <=> D-Ribose 5-phosphate. Reaction R01056 (rpiB), as in step 5 of module M00007.
Step 6: D-Ribose 5-phosphate + D-Xylulose 5-phosphate <=> Sedoheptulose 7-phosphate + D-Glyceraldehyde 3-phosphate. Reaction R01641 (F7R58_10110, F7R58_10115), as in step 3 of module M00007.
Step 7: Sedoheptulose 7-phosphate + D-Glyceraldehyde 3-phosphate <=> D-Erythrose 4-phosphate + D-Fructose 6-phosphate. Reaction R08575 (fsa), as in step 2 of module M00007.
Step 8: D-Erythrose 4-phosphate + D-Xylulose 5-phosphate <=> D-Fructose 6-phosphate + D-Glyceraldehyde 3-phosphate. Reaction R01067 (F7R58_10110, F7R58_10115), as in step 1 of module M00007.
Step 9: D-Fructose 6-phosphate <=> alpha-D-Glucose 6-phosphate. alpha-D-Glucose 6-phosphate <=> D-Fructose 6-phosphate (R13199, EC 5.3.1.9). Catalysed by glucose-6-phosphate isomerase: F7R58_00795.
Step 10: alpha-D-Glucose 6-phosphate <=> beta-D-Glucose 6-phosphate (R02739, EC 5.3.1.9). Catalysed by glucose-6-phosphate isomerase: F7R58_00795.

Formaldehyde assimilation, ribulose monophosphate pathway (module M00345, partly present):
Step 1: D-Ribulose 5-phosphate + Formaldehyde <=> D-arabino-Hex-3-ulose 6-phosphate. Reaction R05338.
Step 2: D-arabino-Hex-3-ulose 6-phosphate <=> D-Fructose 6-phosphate. Reaction R05339.
Step 3: D-Fructose 6-phosphate => D-Fructose 1,6-bisphosphate. ATP + D-Fructose 6-phosphate <=> ADP + D-Fructose 1,6-bisphosphate (R00756, EC 2.7.1.11). Catalysed by 6-phosphofructokinase 1: pfkA (F7R58_10425).
Step 4: D-Fructose 1,6-bisphosphate <=> D-Glyceraldehyde 3-phosphate. D-Fructose 1,6-bisphosphate <=> Glycerone phosphate + D-Glyceraldehyde 3-phosphate (R01068, EC 4.1.2.13). Catalysed by fructose-bisphosphate aldolase, class II: fbaA (F7R58_12180).

Further reactions:
D-Ribose 5-phosphate <=> 5-Phospho-alpha-D-ribose 1-diphosphate. ATP + D-Ribose 5-phosphate <=> AMP + 5-Phospho-alpha-D-ribose 1-diphosphate (R01049, EC 2.7.6.1). Catalysed by ribose-phosphate pyrophosphokinase: F7R58_00225.
D-Fructose 1,6-bisphosphate => D-Fructose 6-phosphate. D-Fructose 1,6-bisphosphate + H2O <=> D-Fructose 6-phosphate + Orthophosphate (R00762, EC 3.1.3.11). Catalysed by fructose-1,6-bisphosphatase I: F7R58_07015.
alpha-D-Glucose 6-phosphate <=> beta-D-Fructose 6-phosphate (R02740, EC 5.3.1.9). Catalysed by glucose-6-phosphate isomerase: F7R58_00795.
D-Ribose <=> D-Ribose 5-phosphate. ATP + D-Ribose <=> ADP + D-Ribose 5-phosphate (R01051, EC 2.7.1.15). Catalysed by ribokinase: F7R58_09495.
alpha-D-Ribose 1-phosphate <=> D-Ribose 5-phosphate (R01057, EC 5.4.2.2). Catalysed by phosphoglucomutase: F7R58_05955.
2-Deoxy-D-ribose 5-phosphate <=> D-Glyceraldehyde 3-phosphate. 2-Deoxy-D-ribose 5-phosphate <=> D-Glyceraldehyde 3-phosphate + Acetaldehyde (R01066, EC 4.1.2.4). Catalysed by deoxyribose-phosphate aldolase: deoC (F7R58_02580).
Deoxyribose <=> 2-Deoxy-D-ribose 5-phosphate. 2-Deoxy-D-ribose 5-phosphate + ADP <=> Deoxyribose + ATP (R02750, EC 2.7.1.15). Catalysed by ribokinase: F7R58_09495.

Modules complete in this genome:
PRPP biosynthesis, ribose-5P => PRPP (M00005)
Pentose phosphate pathway, non-oxidative phase, fructose-6P => ribose-5P (M00007)
